One subsystem of Lactobacillus fermentum Lf1 (Tjmoutinho/Lactobacillus), a genome-scale metabolic model of Limosilactobacillus fermentum Lf1: 11 reactions and 9 genes.
The model file names no subsystems; reactions are grouped by the subsystem or pathway that their identifiers have in BiGG, VMH, KEGG or MetaCyc, so a group may be only a fragment of its pathway.

reaction | equation | compartment | EC | gene rule | PMID
UDPglucose 4-epimerase | UDP-glucose <=> UDP-galactose | cytosol | 5.1.3.2 | 1318629_._3_._peg_._292 | -
UDP-D-galactopyranose furanomutase | UDP-galactose <=> UDP-D-galacto-1,4-furanose | cytosol | 5.4.99.9 | 1318629_._3_._peg_._1307 | -
UTP:alpha-D-galactose-1-phosphate uridylyltransferase | UTP + D-Galactose 1-phosphate <=> PPi + UDP-galactose | cytosol | 2.7.7.10 | 1318629_._3_._peg_._1695 | -
sucrose glucohydrolase | H2O + Sucrose => D-Glucose + D-Fructose | cytosol | 3.2.1.10, 3.2.1.20, 3.2.1.48 | 1318629_._3_._peg_._674 | -
D-Galactose 6-phosphate ketol-isomerase | 6-Phospho-D-galactose <=> D-Tagatose 6-phosphate | cytosol | 5.3.1.26 | 1318629_._3_._peg_._1460 | -
UTP:D-Tagatose 6-phosphate 1-phosphotransferase | UTP + D-Tagatose 6-phosphate <=> UDP + H+ + D-Tagatose 1,6-biphosphate | cytosol | 2.7.1.11 | 1318629_._3_._peg_._1245 or 1318629_._3_._peg_._1440 | -
CTP:D-Tagatose 6-phosphate 1-phosphotransferase | CTP + D-Tagatose 6-phosphate <=> H+ + CDP + D-Tagatose 1,6-biphosphate | cytosol | 2.7.1.11 | 1318629_._3_._peg_._1245 or 1318629_._3_._peg_._1440 | -
ATP:D-tagatose-6-phosphate 1-phosphotransferase | ATP + D-Tagatose 6-phosphate <=> ADP + H+ + D-Tagatose 1,6-biphosphate | cytosol | 2.7.1.11, 2.7.1.144, 2.7.1.56 | (1318629_._3_._peg_._1245 or 1318629_._3_._peg_._1440) or 1318629_._3_._peg_._1696 | -
ITP:D-Tagatose 6-phosphate 1-phosphotransferase | ITP + D-Tagatose 6-phosphate <=> H+ + IDP + D-Tagatose 1,6-biphosphate | cytosol | 2.7.1.11 | 1318629_._3_._peg_._1245 or 1318629_._3_._peg_._1440 | -
2-dehydro-3-deoxy-D-galactonate-6-phosphate D-glyceraldehyde-3-phosphate-lyase (pyruvate-forming) | 2-Dehydro-3-deoxy-D-galactonate 6-phosphate <=> Pyruvate + Glyceraldehyde3-phosphate | cytosol | 4.1.2.21, 4.1.2.55 | 1318629_._3_._peg_._1241 | -
ATP:D-galactose 1-phosphotransferase | ATP + Galactose <=> ADP + H+ + D-Galactose 1-phosphate | cytosol | 2.7.1.6 | 1318629_._3_._peg_._1696 | -

Subsystem: Galactose metabolism